One subsystem of Model Exported from COBRA Toolbox (emilpaulitz/PCM), a genome-scale metabolic model of an organism or community that the file does not name: 5926 reactions and 125 genes (part 112 of 223).

reaction | equation | compartment | EC | gene rule | PMID
photosystem II | 2 H2O, water [chloroplast] + 4 H+, proton [chloroplast] + 4 Photon [chloroplast] + 2 Plastoquinone-9 [chloroplast] + 0.00847227 prot_G00024 [chloroplast] + 0.00585607 prot_G00137 [chloroplast] + 0.00852701 prot_G00232 [chloroplast] + 0.0043989 prot_G00284 [chloroplast] + 0.00411388 prot_G00503 [chloroplast] + 0.00354605 prot_G00579 [chloroplast] + 0.0105973 prot_G00800 [chloroplast] + 0.00334461 prot_G00816 [chloroplast] + 0.00721216 prot_G01079 [chloroplast] + 0.0170967 prot_G01601 [chloroplast] + 0.0033811 prot_G01684 [chloroplast] + 0.0118793 prot_G01706 [chloroplast] + 0.014829 prot_G01779 [chloroplast] + 0.0144323 prot_P56761 [chloroplast] + 0.00342562 prot_P56779 [chloroplast] + 0.00150243 prot_P56781 [chloroplast] + 0.0025454 prot_P56782 [chloroplast] + 0.00239724 prot_P56790 [chloroplast] + 0.00163125 prot_P60129 [chloroplast] + 0.00139477 prot_P61839 [chloroplast] + 0.00161446 prot_P62095 [chloroplast] + 0.00152104 prot_P62100 [chloroplast] + 0.00138054 prot_P62109 [chloroplast] + 0.00172321 prot_P62113 [chloroplast] => O2, oxygen [chloroplast] + 4 H+, proton [thylakoidLumen] + 2 Plastoquinol-9 [chloroplast] | several | 1.10.3.9 | ATTanz_1_CG10190 and ATTanz_1_CG10430 and ATTanz_1_CG11030 and ATTanz_1_CG11570 and ATTanz_1_1G15490 and ATTanz_1_1G42390 and ATTanz_1_1G59910 and ATTanz_1_1G70640 and ATTanz_1_2G14190 and ATTanz_1_2G29960 and ATTanz_1_3G30260 and ATTanz_1_3G46540 and ATTanz_1_4G28350 and AtCg00070 and AtCg00080 and AtCg00220 and AtCg00270 and AtCg00300 and AtCg00550 and AtCg00560 and AtCg00570 and AtCg00580 and AtCg00690 and AtCg00700 | -
photosystem II | 2 H2O, water [chloroplast] + 4 H+, proton [chloroplast] + 4 Photon [chloroplast] + 2 Plastoquinone-9 [chloroplast] + 0.00847227 prot_G00024 [chloroplast] + 0.00585607 prot_G00137 [chloroplast] + 0.00852701 prot_G00232 [chloroplast] + 0.0043989 prot_G00284 [chloroplast] + 0.00411388 prot_G00503 [chloroplast] + 0.00354605 prot_G00579 [chloroplast] + 0.0105973 prot_G00800 [chloroplast] + 0.00334461 prot_G00816 [chloroplast] + 0.00721216 prot_G01079 [chloroplast] + 0.0118793 prot_G01575 [chloroplast] + 0.0266649 prot_G01619 [chloroplast] + 0.0033811 prot_G01664 [chloroplast] + 0.0167511 prot_G01767 [chloroplast] + 0.0144323 prot_P56761 [chloroplast] + 0.00342562 prot_P56779 [chloroplast] + 0.00150243 prot_P56781 [chloroplast] + 0.0025454 prot_P56782 [chloroplast] + 0.00239724 prot_P56790 [chloroplast] + 0.00163125 prot_P60129 [chloroplast] + 0.00139477 prot_P61839 [chloroplast] + 0.00161446 prot_P62095 [chloroplast] + 0.00152104 prot_P62100 [chloroplast] + 0.00138054 prot_P62109 [chloroplast] + 0.00172321 prot_P62113 [chloroplast] => O2, oxygen [chloroplast] + 4 H+, proton [thylakoidLumen] + 2 Plastoquinol-9 [chloroplast] | several | 1.10.3.9 | ATTanz_1_CG10110 and ATTanz_1_CG10500 and ATTanz_1_CG11260 and ATTanz_1_CG11350 and ATTanz_1_1G15490 and ATTanz_1_1G42390 and ATTanz_1_1G59910 and ATTanz_1_1G70640 and ATTanz_1_2G14190 and ATTanz_1_2G29960 and ATTanz_1_3G30260 and ATTanz_1_3G46540 and ATTanz_1_4G28350 and AtCg00070 and AtCg00080 and AtCg00220 and AtCg00270 and AtCg00300 and AtCg00550 and AtCg00560 and AtCg00570 and AtCg00580 and AtCg00690 and AtCg00700 | -
photosystem II | 2 H2O, water [chloroplast] + 4 H+, proton [chloroplast] + 4 Photon [chloroplast] + 2 Plastoquinone-9 [chloroplast] + 0.00847227 prot_G00024 [chloroplast] + 0.00585607 prot_G00137 [chloroplast] + 0.00852701 prot_G00232 [chloroplast] + 0.0043989 prot_G00284 [chloroplast] + 0.00411388 prot_G00503 [chloroplast] + 0.00354605 prot_G00579 [chloroplast] + 0.0105973 prot_G00800 [chloroplast] + 0.00334461 prot_G00816 [chloroplast] + 0.00721216 prot_G01079 [chloroplast] + 0.0118793 prot_G01575 [chloroplast] + 0.0266649 prot_G01619 [chloroplast] + 0.0170967 prot_G01673 [chloroplast] + 0.0033811 prot_G01765 [chloroplast] + 0.0144323 prot_P56761 [chloroplast] + 0.00342562 prot_P56779 [chloroplast] + 0.00150243 prot_P56781 [chloroplast] + 0.0025454 prot_P56782 [chloroplast] + 0.00239724 prot_P56790 [chloroplast] + 0.00163125 prot_P60129 [chloroplast] + 0.00139477 prot_P61839 [chloroplast] + 0.00161446 prot_P62095 [chloroplast] + 0.00152104 prot_P62100 [chloroplast] + 0.00138054 prot_P62109 [chloroplast] + 0.00172321 prot_P62113 [chloroplast] => O2, oxygen [chloroplast] + 4 H+, proton [thylakoidLumen] + 2 Plastoquinol-9 [chloroplast] | several | 1.10.3.9 | ATTanz_1_CG10110 and ATTanz_1_CG10500 and ATTanz_1_CG11250 and ATTanz_1_CG11360 and ATTanz_1_1G15490 and ATTanz_1_1G42390 and ATTanz_1_1G59910 and ATTanz_1_1G70640 and ATTanz_1_2G14190 and ATTanz_1_2G29960 and ATTanz_1_3G30260 and ATTanz_1_3G46540 and ATTanz_1_4G28350 and AtCg00070 and AtCg00080 and AtCg00220 and AtCg00270 and AtCg00300 and AtCg00550 and AtCg00560 and AtCg00570 and AtCg00580 and AtCg00690 and AtCg00700 | -
photosystem II | 2 H2O, water [chloroplast] + 4 H+, proton [chloroplast] + 4 Photon [chloroplast] + 2 Plastoquinone-9 [chloroplast] + 0.00847227 prot_G00024 [chloroplast] + 0.00585607 prot_G00137 [chloroplast] + 0.00852701 prot_G00232 [chloroplast] + 0.0043989 prot_G00284 [chloroplast] + 0.00411388 prot_G00503 [chloroplast] + 0.00354605 prot_G00579 [chloroplast] + 0.0105973 prot_G00800 [chloroplast] + 0.00334461 prot_G00816 [chloroplast] + 0.00721216 prot_G01079 [chloroplast] + 0.0118793 prot_G01575 [chloroplast] + 0.0266649 prot_G01619 [chloroplast] + 0.0170967 prot_G01731 [chloroplast] + 0.0033811 prot_G01740 [chloroplast] + 0.0144323 prot_P56761 [chloroplast] + 0.00342562 prot_P56779 [chloroplast] + 0.00150243 prot_P56781 [chloroplast] + 0.0025454 prot_P56782 [chloroplast] + 0.00239724 prot_P56790 [chloroplast] + 0.00163125 prot_P60129 [chloroplast] + 0.00139477 prot_P61839 [chloroplast] + 0.00161446 prot_P62095 [chloroplast] + 0.00152104 prot_P62100 [chloroplast] + 0.00138054 prot_P62109 [chloroplast] + 0.00172321 prot_P62113 [chloroplast] => O2, oxygen [chloroplast] + 4 H+, proton [thylakoidLumen] + 2 Plastoquinol-9 [chloroplast] | several | 1.10.3.9 | ATTanz_1_CG10110 and ATTanz_1_CG10500 and ATTanz_1_CG11160 and ATTanz_1_CG11450 and ATTanz_1_1G15490 and ATTanz_1_1G42390 and ATTanz_1_1G59910 and ATTanz_1_1G70640 and ATTanz_1_2G14190 and ATTanz_1_2G29960 and ATTanz_1_3G30260 and ATTanz_1_3G46540 and ATTanz_1_4G28350 and AtCg00070 and AtCg00080 and AtCg00220 and AtCg00270 and AtCg00300 and AtCg00550 and AtCg00560 and AtCg00570 and AtCg00580 and AtCg00690 and AtCg00700 | -
photosystem II | 2 H2O, water [chloroplast] + 4 H+, proton [chloroplast] + 4 Photon [chloroplast] + 2 Plastoquinone-9 [chloroplast] + 0.00847227 prot_G00024 [chloroplast] + 0.00585607 prot_G00137 [chloroplast] + 0.00852701 prot_G00232 [chloroplast] + 0.0043989 prot_G00284 [chloroplast] + 0.00411388 prot_G00503 [chloroplast] + 0.00354605 prot_G00579 [chloroplast] + 0.0105973 prot_G00800 [chloroplast] + 0.00334461 prot_G00816 [chloroplast] + 0.00721216 prot_G01079 [chloroplast] + 0.0118793 prot_G01575 [chloroplast] + 0.0266649 prot_G01619 [chloroplast] + 0.0170967 prot_G01717 [chloroplast] + 0.0033811 prot_G01722 [chloroplast] + 0.0144323 prot_P56761 [chloroplast] + 0.00342562 prot_P56779 [chloroplast] + 0.00150243 prot_P56781 [chloroplast] + 0.0025454 prot_P56782 [chloroplast] + 0.00239724 prot_P56790 [chloroplast] + 0.00163125 prot_P60129 [chloroplast] + 0.00139477 prot_P61839 [chloroplast] + 0.00161446 prot_P62095 [chloroplast] + 0.00152104 prot_P62100 [chloroplast] + 0.00138054 prot_P62109 [chloroplast] + 0.00172321 prot_P62113 [chloroplast] => O2, oxygen [chloroplast] + 4 H+, proton [thylakoidLumen] + 2 Plastoquinol-9 [chloroplast] | several | 1.10.3.9 | ATTanz_1_CG10110 and ATTanz_1_CG10500 and ATTanz_1_CG11150 and ATTanz_1_CG11460 and ATTanz_1_1G15490 and ATTanz_1_1G42390 and ATTanz_1_1G59910 and ATTanz_1_1G70640 and ATTanz_1_2G14190 and ATTanz_1_2G29960 and ATTanz_1_3G30260 and ATTanz_1_3G46540 and ATTanz_1_4G28350 and AtCg00070 and AtCg00080 and AtCg00220 and AtCg00270 and AtCg00300 and AtCg00550 and AtCg00560 and AtCg00570 and AtCg00580 and AtCg00690 and AtCg00700 | -
photosystem II | 2 H2O, water [chloroplast] + 4 H+, proton [chloroplast] + 4 Photon [chloroplast] + 2 Plastoquinone-9 [chloroplast] + 0.00847227 prot_G00024 [chloroplast] + 0.00585607 prot_G00137 [chloroplast] + 0.00852701 prot_G00232 [chloroplast] + 0.0043989 prot_G00284 [chloroplast] + 0.00411388 prot_G00503 [chloroplast] + 0.00354605 prot_G00579 [chloroplast] + 0.0105973 prot_G00800 [chloroplast] + 0.00334461 prot_G00816 [chloroplast] + 0.00721216 prot_G01079 [chloroplast] + 0.0106965 prot_G01588 [chloroplast] + 0.0266649 prot_G01698 [chloroplast] + 0.0170967 prot_G01717 [chloroplast] + 0.0033811 prot_G01740 [chloroplast] + 0.0144323 prot_P56761 [chloroplast] + 0.00342562 prot_P56779 [chloroplast] + 0.00150243 prot_P56781 [chloroplast] + 0.0025454 prot_P56782 [chloroplast] + 0.00239724 prot_P56790 [chloroplast] + 0.00163125 prot_P60129 [chloroplast] + 0.00139477 prot_P61839 [chloroplast] + 0.00161446 prot_P62095 [chloroplast] + 0.00152104 prot_P62100 [chloroplast] + 0.00138054 prot_P62109 [chloroplast] + 0.00172321 prot_P62113 [chloroplast] => O2, oxygen [chloroplast] + 4 H+, proton [thylakoidLumen] + 2 Plastoquinol-9 [chloroplast] | several | 1.10.3.9 | ATTanz_1_CG10360 and ATTanz_1_CG10540 and ATTanz_1_CG11150 and ATTanz_1_CG11160 and ATTanz_1_1G15490 and ATTanz_1_1G42390 and ATTanz_1_1G59910 and ATTanz_1_1G70640 and ATTanz_1_2G14190 and ATTanz_1_2G29960 and ATTanz_1_3G30260 and ATTanz_1_3G46540 and ATTanz_1_4G28350 and AtCg00070 and AtCg00080 and AtCg00220 and AtCg00270 and AtCg00300 and AtCg00550 and AtCg00560 and AtCg00570 and AtCg00580 and AtCg00690 and AtCg00700 | -
photosystem II | 2 H2O, water [chloroplast] + 4 H+, proton [chloroplast] + 4 Photon [chloroplast] + 2 Plastoquinone-9 [chloroplast] + 0.00847227 prot_G00024 [chloroplast] + 0.00585607 prot_G00137 [chloroplast] + 0.00852701 prot_G00232 [chloroplast] + 0.0043989 prot_G00284 [chloroplast] + 0.00411388 prot_G00503 [chloroplast] + 0.00354605 prot_G00579 [chloroplast] + 0.00334461 prot_G00816 [chloroplast] + 0.00721216 prot_G01079 [chloroplast] + 0.0106338 prot_G01365 [chloroplast] + 0.0033811 prot_G01684 [chloroplast] + 0.0266649 prot_G01696 [chloroplast] + 0.0118793 prot_G01726 [chloroplast] + 0.0167511 prot_G01767 [chloroplast] + 0.0144323 prot_P56761 [chloroplast] + 0.00342562 prot_P56779 [chloroplast] + 0.00150243 prot_P56781 [chloroplast] + 0.0025454 prot_P56782 [chloroplast] + 0.00239724 prot_P56790 [chloroplast] + 0.00163125 prot_P60129 [chloroplast] + 0.00139477 prot_P61839 [chloroplast] + 0.00161446 prot_P62095 [chloroplast] + 0.00152104 prot_P62100 [chloroplast] + 0.00138054 prot_P62109 [chloroplast] + 0.00172321 prot_P62113 [chloroplast] => O2, oxygen [chloroplast] + 4 H+, proton [thylakoidLumen] + 2 Plastoquinol-9 [chloroplast] | several | 1.10.3.9 | ATTanz_1_CG10040 and ATTanz_1_CG10590 and ATTanz_1_CG11350 and ATTanz_1_CG11570 and ATTanz_1_1G15490 and ATTanz_1_1G42390 and ATTanz_1_1G59910 and ATTanz_1_1G70640 and ATTanz_1_2G14190 and ATTanz_1_2G29960 and ATTanz_1_3G30260 and ATTanz_1_4G28350 and ATTanz_1_5G66040 and AtCg00070 and AtCg00080 and AtCg00220 and AtCg00270 and AtCg00300 and AtCg00550 and AtCg00560 and AtCg00570 and AtCg00580 and AtCg00690 and AtCg00700 | -
photosystem II | 2 H2O, water [chloroplast] + 4 H+, proton [chloroplast] + 4 Photon [chloroplast] + 2 Plastoquinone-9 [chloroplast] + 0.00847227 prot_G00024 [chloroplast] + 0.00585607 prot_G00137 [chloroplast] + 0.00852701 prot_G00232 [chloroplast] + 0.0043989 prot_G00284 [chloroplast] + 0.00411388 prot_G00503 [chloroplast] + 0.00354605 prot_G00579 [chloroplast] + 0.0105973 prot_G00800 [chloroplast] + 0.00334461 prot_G00816 [chloroplast] + 0.00721216 prot_G01079 [chloroplast] + 0.0118793 prot_G01589 [chloroplast] + 0.0266649 prot_G01619 [chloroplast] + 0.0170967 prot_G01673 [chloroplast] + 0.0033811 prot_G01740 [chloroplast] + 0.0144323 prot_P56761 [chloroplast] + 0.00342562 prot_P56779 [chloroplast] + 0.00150243 prot_P56781 [chloroplast] + 0.0025454 prot_P56782 [chloroplast] + 0.00239724 prot_P56790 [chloroplast] + 0.00163125 prot_P60129 [chloroplast] + 0.00139477 prot_P61839 [chloroplast] + 0.00161446 prot_P62095 [chloroplast] + 0.00152104 prot_P62100 [chloroplast] + 0.00138054 prot_P62109 [chloroplast] + 0.00172321 prot_P62113 [chloroplast] => O2, oxygen [chloroplast] + 4 H+, proton [thylakoidLumen] + 2 Plastoquinol-9 [chloroplast] | several | 1.10.3.9 | ATTanz_1_CG10300 and ATTanz_1_CG10500 and ATTanz_1_CG11160 and ATTanz_1_CG11250 and ATTanz_1_1G15490 and ATTanz_1_1G42390 and ATTanz_1_1G59910 and ATTanz_1_1G70640 and ATTanz_1_2G14190 and ATTanz_1_2G29960 and ATTanz_1_3G30260 and ATTanz_1_3G46540 and ATTanz_1_4G28350 and AtCg00070 and AtCg00080 and AtCg00220 and AtCg00270 and AtCg00300 and AtCg00550 and AtCg00560 and AtCg00570 and AtCg00580 and AtCg00690 and AtCg00700 | -
photosystem II | 2 H2O, water [chloroplast] + 4 H+, proton [chloroplast] + 4 Photon [chloroplast] + 2 Plastoquinone-9 [chloroplast] + 0.00847227 prot_G00024 [chloroplast] + 0.00585607 prot_G00137 [chloroplast] + 0.00852701 prot_G00232 [chloroplast] + 0.0043989 prot_G00284 [chloroplast] + 0.00411388 prot_G00503 [chloroplast] + 0.00354605 prot_G00579 [chloroplast] + 0.0105973 prot_G00800 [chloroplast] + 0.00334461 prot_G00816 [chloroplast] + 0.00721216 prot_G01079 [chloroplast] + 0.0118793 prot_G01589 [chloroplast] + 0.0266649 prot_G01619 [chloroplast] + 0.0033811 prot_G01664 [chloroplast] + 0.0170967 prot_G01717 [chloroplast] + 0.0144323 prot_P56761 [chloroplast] + 0.00342562 prot_P56779 [chloroplast] + 0.00150243 prot_P56781 [chloroplast] + 0.0025454 prot_P56782 [chloroplast] + 0.00239724 prot_P56790 [chloroplast] + 0.00163125 prot_P60129 [chloroplast] + 0.00139477 prot_P61839 [chloroplast] + 0.00161446 prot_P62095 [chloroplast] + 0.00152104 prot_P62100 [chloroplast] + 0.00138054 prot_P62109 [chloroplast] + 0.00172321 prot_P62113 [chloroplast] => O2, oxygen [chloroplast] + 4 H+, proton [thylakoidLumen] + 2 Plastoquinol-9 [chloroplast] | several | 1.10.3.9 | ATTanz_1_CG10300 and ATTanz_1_CG10500 and ATTanz_1_CG11150 and ATTanz_1_CG11260 and ATTanz_1_1G15490 and ATTanz_1_1G42390 and ATTanz_1_1G59910 and ATTanz_1_1G70640 and ATTanz_1_2G14190 and ATTanz_1_2G29960 and ATTanz_1_3G30260 and ATTanz_1_3G46540 and ATTanz_1_4G28350 and AtCg00070 and AtCg00080 and AtCg00220 and AtCg00270 and AtCg00300 and AtCg00550 and AtCg00560 and AtCg00570 and AtCg00580 and AtCg00690 and AtCg00700 | -
photosystem II | 2 H2O, water [chloroplast] + 4 H+, proton [chloroplast] + 4 Photon [chloroplast] + 2 Plastoquinone-9 [chloroplast] + 0.00847227 prot_G00024 [chloroplast] + 0.00585607 prot_G00137 [chloroplast] + 0.00852701 prot_G00232 [chloroplast] + 0.0043989 prot_G00284 [chloroplast] + 0.00411388 prot_G00503 [chloroplast] + 0.00354605 prot_G00579 [chloroplast] + 0.0105973 prot_G00800 [chloroplast] + 0.00334461 prot_G00816 [chloroplast] + 0.00721216 prot_G01079 [chloroplast] + 0.0118793 prot_G01575 [chloroplast] + 0.0033811 prot_G01664 [chloroplast] + 0.0170967 prot_G01673 [chloroplast] + 0.0266649 prot_G01696 [chloroplast] + 0.0144323 prot_P56761 [chloroplast] + 0.00342562 prot_P56779 [chloroplast] + 0.00150243 prot_P56781 [chloroplast] + 0.0025454 prot_P56782 [chloroplast] + 0.00239724 prot_P56790 [chloroplast] + 0.00163125 prot_P60129 [chloroplast] + 0.00139477 prot_P61839 [chloroplast] + 0.00161446 prot_P62095 [chloroplast] + 0.00152104 prot_P62100 [chloroplast] + 0.00138054 prot_P62109 [chloroplast] + 0.00172321 prot_P62113 [chloroplast] => O2, oxygen [chloroplast] + 4 H+, proton [thylakoidLumen] + 2 Plastoquinol-9 [chloroplast] | several | 1.10.3.9 | ATTanz_1_CG10110 and ATTanz_1_CG10590 and ATTanz_1_CG11250 and ATTanz_1_CG11260 and ATTanz_1_1G15490 and ATTanz_1_1G42390 and ATTanz_1_1G59910 and ATTanz_1_1G70640 and ATTanz_1_2G14190 and ATTanz_1_2G29960 and ATTanz_1_3G30260 and ATTanz_1_3G46540 and ATTanz_1_4G28350 and AtCg00070 and AtCg00080 and AtCg00220 and AtCg00270 and AtCg00300 and AtCg00550 and AtCg00560 and AtCg00570 and AtCg00580 and AtCg00690 and AtCg00700 | -
photosystem II | 2 H2O, water [chloroplast] + 4 H+, proton [chloroplast] + 4 Photon [chloroplast] + 2 Plastoquinone-9 [chloroplast] + 0.00847227 prot_G00024 [chloroplast] + 0.00585607 prot_G00137 [chloroplast] + 0.00852701 prot_G00232 [chloroplast] + 0.0043989 prot_G00284 [chloroplast] + 0.00411388 prot_G00503 [chloroplast] + 0.00354605 prot_G00579 [chloroplast] + 0.0105973 prot_G00800 [chloroplast] + 0.00334461 prot_G00816 [chloroplast] + 0.00721216 prot_G01079 [chloroplast] + 0.0118793 prot_G01575 [chloroplast] + 0.0266649 prot_G01696 [chloroplast] + 0.0033811 prot_G01740 [chloroplast] + 0.0167511 prot_G01767 [chloroplast] + 0.0144323 prot_P56761 [chloroplast] + 0.00342562 prot_P56779 [chloroplast] + 0.00150243 prot_P56781 [chloroplast] + 0.0025454 prot_P56782 [chloroplast] + 0.00239724 prot_P56790 [chloroplast] + 0.00163125 prot_P60129 [chloroplast] + 0.00139477 prot_P61839 [chloroplast] + 0.00161446 prot_P62095 [chloroplast] + 0.00152104 prot_P62100 [chloroplast] + 0.00138054 prot_P62109 [chloroplast] + 0.00172321 prot_P62113 [chloroplast] => O2, oxygen [chloroplast] + 4 H+, proton [thylakoidLumen] + 2 Plastoquinol-9 [chloroplast] | several | 1.10.3.9 | ATTanz_1_CG10110 and ATTanz_1_CG10590 and ATTanz_1_CG11160 and ATTanz_1_CG11350 and ATTanz_1_1G15490 and ATTanz_1_1G42390 and ATTanz_1_1G59910 and ATTanz_1_1G70640 and ATTanz_1_2G14190 and ATTanz_1_2G29960 and ATTanz_1_3G30260 and ATTanz_1_3G46540 and ATTanz_1_4G28350 and AtCg00070 and AtCg00080 and AtCg00220 and AtCg00270 and AtCg00300 and AtCg00550 and AtCg00560 and AtCg00570 and AtCg00580 and AtCg00690 and AtCg00700 | -
photosystem II | 2 H2O, water [chloroplast] + 4 H+, proton [chloroplast] + 4 Photon [chloroplast] + 2 Plastoquinone-9 [chloroplast] + 0.00847227 prot_G00024 [chloroplast] + 0.00585607 prot_G00137 [chloroplast] + 0.00852701 prot_G00232 [chloroplast] + 0.0043989 prot_G00284 [chloroplast] + 0.00411388 prot_G00503 [chloroplast] + 0.00354605 prot_G00579 [chloroplast] + 0.0105973 prot_G00800 [chloroplast] + 0.00334461 prot_G00816 [chloroplast] + 0.00721216 prot_G01079 [chloroplast] + 0.0118793 prot_G01575 [chloroplast] + 0.0266649 prot_G01696 [chloroplast] + 0.0170967 prot_G01717 [chloroplast] + 0.0033811 prot_G01765 [chloroplast] + 0.0144323 prot_P56761 [chloroplast] + 0.00342562 prot_P56779 [chloroplast] + 0.00150243 prot_P56781 [chloroplast] + 0.0025454 prot_P56782 [chloroplast] + 0.00239724 prot_P56790 [chloroplast] + 0.00163125 prot_P60129 [chloroplast] + 0.00139477 prot_P61839 [chloroplast] + 0.00161446 prot_P62095 [chloroplast] + 0.00152104 prot_P62100 [chloroplast] + 0.00138054 prot_P62109 [chloroplast] + 0.00172321 prot_P62113 [chloroplast] => O2, oxygen [chloroplast] + 4 H+, proton [thylakoidLumen] + 2 Plastoquinol-9 [chloroplast] | several | 1.10.3.9 | ATTanz_1_CG10110 and ATTanz_1_CG10590 and ATTanz_1_CG11150 and ATTanz_1_CG11360 and ATTanz_1_1G15490 and ATTanz_1_1G42390 and ATTanz_1_1G59910 and ATTanz_1_1G70640 and ATTanz_1_2G14190 and ATTanz_1_2G29960 and ATTanz_1_3G30260 and ATTanz_1_3G46540 and ATTanz_1_4G28350 and AtCg00070 and AtCg00080 and AtCg00220 and AtCg00270 and AtCg00300 and AtCg00550 and AtCg00560 and AtCg00570 and AtCg00580 and AtCg00690 and AtCg00700 | -
photosystem II | 2 H2O, water [chloroplast] + 4 H+, proton [chloroplast] + 4 Photon [chloroplast] + 2 Plastoquinone-9 [chloroplast] + 0.00847227 prot_G00024 [chloroplast] + 0.00585607 prot_G00137 [chloroplast] + 0.00852701 prot_G00232 [chloroplast] + 0.0043989 prot_G00284 [chloroplast] + 0.00411388 prot_G00503 [chloroplast] + 0.00354605 prot_G00579 [chloroplast] + 0.0105973 prot_G00800 [chloroplast] + 0.00334461 prot_G00816 [chloroplast] + 0.00721216 prot_G01079 [chloroplast] + 0.0118793 prot_G01575 [chloroplast] + 0.0170967 prot_G01601 [chloroplast] + 0.0266649 prot_G01619 [chloroplast] + 0.0033811 prot_G01684 [chloroplast] + 0.0144323 prot_P56761 [chloroplast] + 0.00342562 prot_P56779 [chloroplast] + 0.00150243 prot_P56781 [chloroplast] + 0.0025454 prot_P56782 [chloroplast] + 0.00239724 prot_P56790 [chloroplast] + 0.00163125 prot_P60129 [chloroplast] + 0.00139477 prot_P61839 [chloroplast] + 0.00161446 prot_P62095 [chloroplast] + 0.00152104 prot_P62100 [chloroplast] + 0.00138054 prot_P62109 [chloroplast] + 0.00172321 prot_P62113 [chloroplast] => O2, oxygen [chloroplast] + 4 H+, proton [thylakoidLumen] + 2 Plastoquinol-9 [chloroplast] | several | 1.10.3.9 | ATTanz_1_CG10110 and ATTanz_1_CG10500 and ATTanz_1_CG11030 and ATTanz_1_CG11570 and ATTanz_1_1G15490 and ATTanz_1_1G42390 and ATTanz_1_1G59910 and ATTanz_1_1G70640 and ATTanz_1_2G14190 and ATTanz_1_2G29960 and ATTanz_1_3G30260 and ATTanz_1_3G46540 and ATTanz_1_4G28350 and AtCg00070 and AtCg00080 and AtCg00220 and AtCg00270 and AtCg00300 and AtCg00550 and AtCg00560 and AtCg00570 and AtCg00580 and AtCg00690 and AtCg00700 | -
photosystem II | 2 H2O, water [chloroplast] + 4 H+, proton [chloroplast] + 4 Photon [chloroplast] + 2 Plastoquinone-9 [chloroplast] + 0.00847227 prot_G00024 [chloroplast] + 0.00585607 prot_G00137 [chloroplast] + 0.00852701 prot_G00232 [chloroplast] + 0.0043989 prot_G00284 [chloroplast] + 0.00411388 prot_G00503 [chloroplast] + 0.00354605 prot_G00579 [chloroplast] + 0.0105973 prot_G00800 [chloroplast] + 0.00334461 prot_G00816 [chloroplast] + 0.00721216 prot_G01079 [chloroplast] + 0.0162694 prot_G01576 [chloroplast] + 0.0106965 prot_G01588 [chloroplast] + 0.0033811 prot_G01684 [chloroplast] + 0.0266649 prot_G01698 [chloroplast] + 0.0144323 prot_P56761 [chloroplast] + 0.00342562 prot_P56779 [chloroplast] + 0.00150243 prot_P56781 [chloroplast] + 0.0025454 prot_P56782 [chloroplast] + 0.00239724 prot_P56790 [chloroplast] + 0.00163125 prot_P60129 [chloroplast] + 0.00139477 prot_P61839 [chloroplast] + 0.00161446 prot_P62095 [chloroplast] + 0.00152104 prot_P62100 [chloroplast] + 0.00138054 prot_P62109 [chloroplast] + 0.00172321 prot_P62113 [chloroplast] => O2, oxygen [chloroplast] + 4 H+, proton [thylakoidLumen] + 2 Plastoquinol-9 [chloroplast] | several | 1.10.3.9 | ATTanz_1_CG10360 and ATTanz_1_CG10540 and ATTanz_1_CG10730 and ATTanz_1_CG11570 and ATTanz_1_1G15490 and ATTanz_1_1G42390 and ATTanz_1_1G59910 and ATTanz_1_1G70640 and ATTanz_1_2G14190 and ATTanz_1_2G29960 and ATTanz_1_3G30260 and ATTanz_1_3G46540 and ATTanz_1_4G28350 and AtCg00070 and AtCg00080 and AtCg00220 and AtCg00270 and AtCg00300 and AtCg00550 and AtCg00560 and AtCg00570 and AtCg00580 and AtCg00690 and AtCg00700 | -
photosystem II | 2 H2O, water [chloroplast] + 4 H+, proton [chloroplast] + 4 Photon [chloroplast] + 2 Plastoquinone-9 [chloroplast] + 0.00847227 prot_G00024 [chloroplast] + 0.00585607 prot_G00137 [chloroplast] + 0.00852701 prot_G00232 [chloroplast] + 0.0043989 prot_G00284 [chloroplast] + 0.00411388 prot_G00503 [chloroplast] + 0.00354605 prot_G00579 [chloroplast] + 0.0105973 prot_G00800 [chloroplast] + 0.00334461 prot_G00816 [chloroplast] + 0.00721216 prot_G01079 [chloroplast] + 0.0106965 prot_G01588 [chloroplast] + 0.0170967 prot_G01673 [chloroplast] + 0.0033811 prot_G01740 [chloroplast] + 0.014829 prot_G01779 [chloroplast] + 0.0144323 prot_P56761 [chloroplast] + 0.00342562 prot_P56779 [chloroplast] + 0.00150243 prot_P56781 [chloroplast] + 0.0025454 prot_P56782 [chloroplast] + 0.00239724 prot_P56790 [chloroplast] + 0.00163125 prot_P60129 [chloroplast] + 0.00139477 prot_P61839 [chloroplast] + 0.00161446 prot_P62095 [chloroplast] + 0.00152104 prot_P62100 [chloroplast] + 0.00138054 prot_P62109 [chloroplast] + 0.00172321 prot_P62113 [chloroplast] => O2, oxygen [chloroplast] + 4 H+, proton [thylakoidLumen] + 2 Plastoquinol-9 [chloroplast] | several | 1.10.3.9 | ATTanz_1_CG10360 and ATTanz_1_CG10430 and ATTanz_1_CG11160 and ATTanz_1_CG11250 and ATTanz_1_1G15490 and ATTanz_1_1G42390 and ATTanz_1_1G59910 and ATTanz_1_1G70640 and ATTanz_1_2G14190 and ATTanz_1_2G29960 and ATTanz_1_3G30260 and ATTanz_1_3G46540 and ATTanz_1_4G28350 and AtCg00070 and AtCg00080 and AtCg00220 and AtCg00270 and AtCg00300 and AtCg00550 and AtCg00560 and AtCg00570 and AtCg00580 and AtCg00690 and AtCg00700 | -
photosystem II | 2 H2O, water [chloroplast] + 4 H+, proton [chloroplast] + 4 Photon [chloroplast] + 2 Plastoquinone-9 [chloroplast] + 0.00847227 prot_G00024 [chloroplast] + 0.00585607 prot_G00137 [chloroplast] + 0.00852701 prot_G00232 [chloroplast] + 0.0043989 prot_G00284 [chloroplast] + 0.00411388 prot_G00503 [chloroplast] + 0.00354605 prot_G00579 [chloroplast] + 0.0105973 prot_G00800 [chloroplast] + 0.00334461 prot_G00816 [chloroplast] + 0.00721216 prot_G01079 [chloroplast] + 0.0106965 prot_G01588 [chloroplast] + 0.0033811 prot_G01664 [chloroplast] + 0.0170967 prot_G01717 [chloroplast] + 0.014829 prot_G01779 [chloroplast] + 0.0144323 prot_P56761 [chloroplast] + 0.00342562 prot_P56779 [chloroplast] + 0.00150243 prot_P56781 [chloroplast] + 0.0025454 prot_P56782 [chloroplast] + 0.00239724 prot_P56790 [chloroplast] + 0.00163125 prot_P60129 [chloroplast] + 0.00139477 prot_P61839 [chloroplast] + 0.00161446 prot_P62095 [chloroplast] + 0.00152104 prot_P62100 [chloroplast] + 0.00138054 prot_P62109 [chloroplast] + 0.00172321 prot_P62113 [chloroplast] => O2, oxygen [chloroplast] + 4 H+, proton [thylakoidLumen] + 2 Plastoquinol-9 [chloroplast] | several | 1.10.3.9 | ATTanz_1_CG10360 and ATTanz_1_CG10430 and ATTanz_1_CG11150 and ATTanz_1_CG11260 and ATTanz_1_1G15490 and ATTanz_1_1G42390 and ATTanz_1_1G59910 and ATTanz_1_1G70640 and ATTanz_1_2G14190 and ATTanz_1_2G29960 and ATTanz_1_3G30260 and ATTanz_1_3G46540 and ATTanz_1_4G28350 and AtCg00070 and AtCg00080 and AtCg00220 and AtCg00270 and AtCg00300 and AtCg00550 and AtCg00560 and AtCg00570 and AtCg00580 and AtCg00690 and AtCg00700 | -
photosystem II | 2 H2O, water [chloroplast] + 4 H+, proton [chloroplast] + 4 Photon [chloroplast] + 2 Plastoquinone-9 [chloroplast] + 0.00847227 prot_G00024 [chloroplast] + 0.00585607 prot_G00137 [chloroplast] + 0.00852701 prot_G00232 [chloroplast] + 0.0043989 prot_G00284 [chloroplast] + 0.00411388 prot_G00503 [chloroplast] + 0.00354605 prot_G00579 [chloroplast] + 0.0105973 prot_G00800 [chloroplast] + 0.00334461 prot_G00816 [chloroplast] + 0.00721216 prot_G01079 [chloroplast] + 0.0118793 prot_G01589 [chloroplast] + 0.0266649 prot_G01696 [chloroplast] + 0.0170967 prot_G01717 [chloroplast] + 0.0033811 prot_G01740 [chloroplast] + 0.0144323 prot_P56761 [chloroplast] + 0.00342562 prot_P56779 [chloroplast] + 0.00150243 prot_P56781 [chloroplast] + 0.0025454 prot_P56782 [chloroplast] + 0.00239724 prot_P56790 [chloroplast] + 0.00163125 prot_P60129 [chloroplast] + 0.00139477 prot_P61839 [chloroplast] + 0.00161446 prot_P62095 [chloroplast] + 0.00152104 prot_P62100 [chloroplast] + 0.00138054 prot_P62109 [chloroplast] + 0.00172321 prot_P62113 [chloroplast] => O2, oxygen [chloroplast] + 4 H+, proton [thylakoidLumen] + 2 Plastoquinol-9 [chloroplast] | several | 1.10.3.9 | ATTanz_1_CG10300 and ATTanz_1_CG10590 and ATTanz_1_CG11150 and ATTanz_1_CG11160 and ATTanz_1_1G15490 and ATTanz_1_1G42390 and ATTanz_1_1G59910 and ATTanz_1_1G70640 and ATTanz_1_2G14190 and ATTanz_1_2G29960 and ATTanz_1_3G30260 and ATTanz_1_3G46540 and ATTanz_1_4G28350 and AtCg00070 and AtCg00080 and AtCg00220 and AtCg00270 and AtCg00300 and AtCg00550 and AtCg00560 and AtCg00570 and AtCg00580 and AtCg00690 and AtCg00700 | -
photosystem II | 2 H2O, water [chloroplast] + 4 H+, proton [chloroplast] + 4 Photon [chloroplast] + 2 Plastoquinone-9 [chloroplast] + 0.00847227 prot_G00024 [chloroplast] + 0.00585607 prot_G00137 [chloroplast] + 0.00852701 prot_G00232 [chloroplast] + 0.0043989 prot_G00284 [chloroplast] + 0.00411388 prot_G00503 [chloroplast] + 0.00354605 prot_G00579 [chloroplast] + 0.00334461 prot_G00816 [chloroplast] + 0.00721216 prot_G01079 [chloroplast] + 0.0106338 prot_G01365 [chloroplast] + 0.0118793 prot_G01589 [chloroplast] + 0.0170967 prot_G01731 [chloroplast] + 0.0033811 prot_G01765 [chloroplast] + 0.014829 prot_G01779 [chloroplast] + 0.0144323 prot_P56761 [chloroplast] + 0.00342562 prot_P56779 [chloroplast] + 0.00150243 prot_P56781 [chloroplast] + 0.0025454 prot_P56782 [chloroplast] + 0.00239724 prot_P56790 [chloroplast] + 0.00163125 prot_P60129 [chloroplast] + 0.00139477 prot_P61839 [chloroplast] + 0.00161446 prot_P62095 [chloroplast] + 0.00152104 prot_P62100 [chloroplast] + 0.00138054 prot_P62109 [chloroplast] + 0.00172321 prot_P62113 [chloroplast] => O2, oxygen [chloroplast] + 4 H+, proton [thylakoidLumen] + 2 Plastoquinol-9 [chloroplast] | several | 1.10.3.9 | ATTanz_1_CG10300 and ATTanz_1_CG10430 and ATTanz_1_CG11360 and ATTanz_1_CG11450 and ATTanz_1_1G15490 and ATTanz_1_1G42390 and ATTanz_1_1G59910 and ATTanz_1_1G70640 and ATTanz_1_2G14190 and ATTanz_1_2G29960 and ATTanz_1_3G30260 and ATTanz_1_4G28350 and ATTanz_1_5G66040 and AtCg00070 and AtCg00080 and AtCg00220 and AtCg00270 and AtCg00300 and AtCg00550 and AtCg00560 and AtCg00570 and AtCg00580 and AtCg00690 and AtCg00700 | -
photosystem II | 2 H2O, water [chloroplast] + 4 H+, proton [chloroplast] + 4 Photon [chloroplast] + 2 Plastoquinone-9 [chloroplast] + 0.00847227 prot_G00024 [chloroplast] + 0.00585607 prot_G00137 [chloroplast] + 0.00852701 prot_G00232 [chloroplast] + 0.0043989 prot_G00284 [chloroplast] + 0.00411388 prot_G00503 [chloroplast] + 0.00354605 prot_G00579 [chloroplast] + 0.0105973 prot_G00800 [chloroplast] + 0.00334461 prot_G00816 [chloroplast] + 0.00721216 prot_G01079 [chloroplast] + 0.0266649 prot_G01619 [chloroplast] + 0.0033811 prot_G01664 [chloroplast] + 0.0170967 prot_G01673 [chloroplast] + 0.0118793 prot_G01706 [chloroplast] + 0.0144323 prot_P56761 [chloroplast] + 0.00342562 prot_P56779 [chloroplast] + 0.00150243 prot_P56781 [chloroplast] + 0.0025454 prot_P56782 [chloroplast] + 0.00239724 prot_P56790 [chloroplast] + 0.00163125 prot_P60129 [chloroplast] + 0.00139477 prot_P61839 [chloroplast] + 0.00161446 prot_P62095 [chloroplast] + 0.00152104 prot_P62100 [chloroplast] + 0.00138054 prot_P62109 [chloroplast] + 0.00172321 prot_P62113 [chloroplast] => O2, oxygen [chloroplast] + 4 H+, proton [thylakoidLumen] + 2 Plastoquinol-9 [chloroplast] | several | 1.10.3.9 | ATTanz_1_CG10190 and ATTanz_1_CG10500 and ATTanz_1_CG11250 and ATTanz_1_CG11260 and ATTanz_1_1G15490 and ATTanz_1_1G42390 and ATTanz_1_1G59910 and ATTanz_1_1G70640 and ATTanz_1_2G14190 and ATTanz_1_2G29960 and ATTanz_1_3G30260 and ATTanz_1_3G46540 and ATTanz_1_4G28350 and AtCg00070 and AtCg00080 and AtCg00220 and AtCg00270 and AtCg00300 and AtCg00550 and AtCg00560 and AtCg00570 and AtCg00580 and AtCg00690 and AtCg00700 | -
photosystem II | 2 H2O, water [chloroplast] + 4 H+, proton [chloroplast] + 4 Photon [chloroplast] + 2 Plastoquinone-9 [chloroplast] + 0.00847227 prot_G00024 [chloroplast] + 0.00585607 prot_G00137 [chloroplast] + 0.00852701 prot_G00232 [chloroplast] + 0.0043989 prot_G00284 [chloroplast] + 0.00411388 prot_G00503 [chloroplast] + 0.00354605 prot_G00579 [chloroplast] + 0.0105973 prot_G00800 [chloroplast] + 0.00334461 prot_G00816 [chloroplast] + 0.00721216 prot_G01079 [chloroplast] + 0.0266649 prot_G01619 [chloroplast] + 0.0118793 prot_G01706 [chloroplast] + 0.0033811 prot_G01740 [chloroplast] + 0.0167511 prot_G01767 [chloroplast] + 0.0144323 prot_P56761 [chloroplast] + 0.00342562 prot_P56779 [chloroplast] + 0.00150243 prot_P56781 [chloroplast] + 0.0025454 prot_P56782 [chloroplast] + 0.00239724 prot_P56790 [chloroplast] + 0.00163125 prot_P60129 [chloroplast] + 0.00139477 prot_P61839 [chloroplast] + 0.00161446 prot_P62095 [chloroplast] + 0.00152104 prot_P62100 [chloroplast] + 0.00138054 prot_P62109 [chloroplast] + 0.00172321 prot_P62113 [chloroplast] => O2, oxygen [chloroplast] + 4 H+, proton [thylakoidLumen] + 2 Plastoquinol-9 [chloroplast] | several | 1.10.3.9 | ATTanz_1_CG10190 and ATTanz_1_CG10500 and ATTanz_1_CG11160 and ATTanz_1_CG11350 and ATTanz_1_1G15490 and ATTanz_1_1G42390 and ATTanz_1_1G59910 and ATTanz_1_1G70640 and ATTanz_1_2G14190 and ATTanz_1_2G29960 and ATTanz_1_3G30260 and ATTanz_1_3G46540 and ATTanz_1_4G28350 and AtCg00070 and AtCg00080 and AtCg00220 and AtCg00270 and AtCg00300 and AtCg00550 and AtCg00560 and AtCg00570 and AtCg00580 and AtCg00690 and AtCg00700 | -
photosystem II | 2 H2O, water [chloroplast] + 4 H+, proton [chloroplast] + 4 Photon [chloroplast] + 2 Plastoquinone-9 [chloroplast] + 0.00847227 prot_G00024 [chloroplast] + 0.00585607 prot_G00137 [chloroplast] + 0.00852701 prot_G00232 [chloroplast] + 0.0043989 prot_G00284 [chloroplast] + 0.00411388 prot_G00503 [chloroplast] + 0.00354605 prot_G00579 [chloroplast] + 0.0105973 prot_G00800 [chloroplast] + 0.00334461 prot_G00816 [chloroplast] + 0.00721216 prot_G01079 [chloroplast] + 0.0266649 prot_G01619 [chloroplast] + 0.0118793 prot_G01706 [chloroplast] + 0.0170967 prot_G01717 [chloroplast] + 0.0033811 prot_G01765 [chloroplast] + 0.0144323 prot_P56761 [chloroplast] + 0.00342562 prot_P56779 [chloroplast] + 0.00150243 prot_P56781 [chloroplast] + 0.0025454 prot_P56782 [chloroplast] + 0.00239724 prot_P56790 [chloroplast] + 0.00163125 prot_P60129 [chloroplast] + 0.00139477 prot_P61839 [chloroplast] + 0.00161446 prot_P62095 [chloroplast] + 0.00152104 prot_P62100 [chloroplast] + 0.00138054 prot_P62109 [chloroplast] + 0.00172321 prot_P62113 [chloroplast] => O2, oxygen [chloroplast] + 4 H+, proton [thylakoidLumen] + 2 Plastoquinol-9 [chloroplast] | several | 1.10.3.9 | ATTanz_1_CG10190 and ATTanz_1_CG10500 and ATTanz_1_CG11150 and ATTanz_1_CG11360 and ATTanz_1_1G15490 and ATTanz_1_1G42390 and ATTanz_1_1G59910 and ATTanz_1_1G70640 and ATTanz_1_2G14190 and ATTanz_1_2G29960 and ATTanz_1_3G30260 and ATTanz_1_3G46540 and ATTanz_1_4G28350 and AtCg00070 and AtCg00080 and AtCg00220 and AtCg00270 and AtCg00300 and AtCg00550 and AtCg00560 and AtCg00570 and AtCg00580 and AtCg00690 and AtCg00700 | -
photosystem II | 2 H2O, water [chloroplast] + 4 H+, proton [chloroplast] + 4 Photon [chloroplast] + 2 Plastoquinone-9 [chloroplast] + 0.00847227 prot_G00024 [chloroplast] + 0.00585607 prot_G00137 [chloroplast] + 0.00852701 prot_G00232 [chloroplast] + 0.0043989 prot_G00284 [chloroplast] + 0.00411388 prot_G00503 [chloroplast] + 0.00354605 prot_G00579 [chloroplast] + 0.0105973 prot_G00800 [chloroplast] + 0.00334461 prot_G00816 [chloroplast] + 0.00721216 prot_G01079 [chloroplast] + 0.0118793 prot_G01575 [chloroplast] + 0.0170967 prot_G01639 [chloroplast] + 0.0033811 prot_G01684 [chloroplast] + 0.0266649 prot_G01696 [chloroplast] + 0.0144323 prot_P56761 [chloroplast] + 0.00342562 prot_P56779 [chloroplast] + 0.00150243 prot_P56781 [chloroplast] + 0.0025454 prot_P56782 [chloroplast] + 0.00239724 prot_P56790 [chloroplast] + 0.00163125 prot_P60129 [chloroplast] + 0.00139477 prot_P61839 [chloroplast] + 0.00161446 prot_P62095 [chloroplast] + 0.00152104 prot_P62100 [chloroplast] + 0.00138054 prot_P62109 [chloroplast] + 0.00172321 prot_P62113 [chloroplast] => O2, oxygen [chloroplast] + 4 H+, proton [thylakoidLumen] + 2 Plastoquinol-9 [chloroplast] | several | 1.10.3.9 | ATTanz_1_CG10110 and ATTanz_1_CG10590 and ATTanz_1_CG10930 and ATTanz_1_CG11570 and ATTanz_1_1G15490 and ATTanz_1_1G42390 and ATTanz_1_1G59910 and ATTanz_1_1G70640 and ATTanz_1_2G14190 and ATTanz_1_2G29960 and ATTanz_1_3G30260 and ATTanz_1_3G46540 and ATTanz_1_4G28350 and AtCg00070 and AtCg00080 and AtCg00220 and AtCg00270 and AtCg00300 and AtCg00550 and AtCg00560 and AtCg00570 and AtCg00580 and AtCg00690 and AtCg00700 | -
photosystem II | 2 H2O, water [chloroplast] + 4 H+, proton [chloroplast] + 4 Photon [chloroplast] + 2 Plastoquinone-9 [chloroplast] + 0.00847227 prot_G00024 [chloroplast] + 0.00585607 prot_G00137 [chloroplast] + 0.00852701 prot_G00232 [chloroplast] + 0.0043989 prot_G00284 [chloroplast] + 0.00411388 prot_G00503 [chloroplast] + 0.00354605 prot_G00579 [chloroplast] + 0.0105973 prot_G00800 [chloroplast] + 0.00334461 prot_G00816 [chloroplast] + 0.00721216 prot_G01079 [chloroplast] + 0.0106965 prot_G01588 [chloroplast] + 0.0033811 prot_G01636 [chloroplast] + 0.0170967 prot_G01673 [chloroplast] + 0.0266649 prot_G01698 [chloroplast] + 0.0144323 prot_P56761 [chloroplast] + 0.00342562 prot_P56779 [chloroplast] + 0.00150243 prot_P56781 [chloroplast] + 0.0025454 prot_P56782 [chloroplast] + 0.00239724 prot_P56790 [chloroplast] + 0.00163125 prot_P60129 [chloroplast] + 0.00139477 prot_P61839 [chloroplast] + 0.00161446 prot_P62095 [chloroplast] + 0.00152104 prot_P62100 [chloroplast] + 0.00138054 prot_P62109 [chloroplast] + 0.00172321 prot_P62113 [chloroplast] => O2, oxygen [chloroplast] + 4 H+, proton [thylakoidLumen] + 2 Plastoquinol-9 [chloroplast] | several | 1.10.3.9 | ATTanz_1_CG10360 and ATTanz_1_CG10540 and ATTanz_1_CG11040 and ATTanz_1_CG11250 and ATTanz_1_1G15490 and ATTanz_1_1G42390 and ATTanz_1_1G59910 and ATTanz_1_1G70640 and ATTanz_1_2G14190 and ATTanz_1_2G29960 and ATTanz_1_3G30260 and ATTanz_1_3G46540 and ATTanz_1_4G28350 and AtCg00070 and AtCg00080 and AtCg00220 and AtCg00270 and AtCg00300 and AtCg00550 and AtCg00560 and AtCg00570 and AtCg00580 and AtCg00690 and AtCg00700 | -

Subsystem: Lightreactions